Arginine and Proline Metabolism in Komagataella phaffii GS115
Subsystem of P. pastoris model iMT1026 v3 (27410/group-assignment-2021-group-8-malonic-acid-in-k-phaffii), a genome-scale metabolic model of Komagataella phaffii GS115. It holds 34 reactions and 26 genes.

reaction | equation | compartment | EC | gene rule | PMID
CBPSn: carbamoyl-phosphate synthase (glutamine-hydrolysing), nuclear | 2 ATP + H2O + Bicarbonate + L-Glutamine → 2 ADP + 2 H+ + Phosphate + L-Glutamate + Carbamoyl phosphate | nucleus | 6.3.5.5 | - | -
NABTNO: N4-Acetylaminobutanal:NAD+ oxidoreductase | H2O + NAD+ + N4-Acetylaminobutanal → 2 H+ + NADH + 4-Acetamidobutanoate | cytosol | 1.2.1.3 | - | -
AMID: amidase | H2O + 4-Guanidinobutanamide → Ammonium + 4-Guanidinobutanoate | cytosol | 3.5.1.4 | PAS_chr2-1_0400 or PAS_chr3_0283 | -
EHGLATp: L-erythro-4-Hydroxyglutamate:2-oxoglutarate aminotransferase, peroxisomal | 2-Oxoglutarate + L-erythro-4-Hydroxyglutamate → L-Glutamate + 4-Hydroxy-2-oxoglutarate | peroxisome | 2.6.1.1 | PAS_chr4_0974 | -
HPROb: L-hydroxyproline reductase (NADP) | 2 H+ + NADPH + L-1-Pyrroline-3-hydroxy-5-carboxylate → NADP + trans-4-Hydroxy-L-proline | cytosol | 1.5.1.2 | PAS_chr4_0398 | -
HPROxm: L-hydroxyproline dehydrogenase (NAD), mitochondrial | NAD+ + trans-4-Hydroxy-L-proline → 2 H+ + NADH + L-1-Pyrroline-3-hydroxy-5-carboxylate | mitochondria | 1.5.1.12 | PAS_chr2-2_0496 | -
PHCHGS: L-1-Pyrroline-3-hydroxy-5-carboxylate spontaneous conversion to L-4-Hydroxyglutamate semialdehyde | H2O + H+ + L-1-Pyrroline-3-hydroxy-5-carboxylate ⇌ L-4-Hydroxyglutamate semialdehyde | mitochondria | - | - | -
4HGLSDm: L-4-hydroxyglutamate semialdehyde dehydrogenase, mitochondrial | H2O + NAD+ + L-4-Hydroxyglutamate semialdehyde ⇌ 2 H+ + NADH + L-erythro-4-Hydroxyglutamate | mitochondria | 1.5.1.12 | PAS_chr2-2_0496 | -
EHGLATm: L-erythro-4-Hydroxyglutamate:2-oxoglutarate aminotransferase, mitochondrial | 2-Oxoglutarate + L-erythro-4-Hydroxyglutamate → L-Glutamate + 4-Hydroxy-2-oxoglutarate | mitochondria | 2.6.1.1 | PAS_chr1-1_0200 | -
ACGSm: N-acteylglutamate synthase, mitochondrial | Acetyl-CoA + L-Glutamate → H+ + CoA + N-Acetyl-L-glutamate | mitochondria | 2.3.1.1 | PAS_chr1-4_0215 or PAS_chr3_0176 | -
ACGKm: acetylglutamate kinase, mitochondrial | ATP + N-Acetyl-L-glutamate → ADP + N-Acetyl-L-glutamyl 5-phosphate | mitochondria | 2.7.2.8 | PAS_chr2-1_0168 | -
AGPRim: N-acetyl-g-glutamyl-phosphate reductase, irreversible, mitochondrial | H+ + NADPH + N-Acetyl-L-glutamyl 5-phosphate → Phosphate + NADP + N-Acetyl-L-glutamate 5-semialdehyde | mitochondria | 1.2.1.38 | PAS_chr2-1_0168 | -
ACOTAim: acteylornithine transaminase, irreversible, mitochondrial | L-Glutamate + N-Acetyl-L-glutamate 5-semialdehyde → 2-Oxoglutarate + N-Acetylornithine | mitochondria | 2.6.1.11 | PAS_chr4_0645 | -
ORNTACim: ornithine transacetylase, irreversible, mitochondrial | L-Glutamate + N-Acetylornithine → N-Acetyl-L-glutamate + Ornithine | mitochondria | 2.3.1.35 | PAS_chr3_0176 | -
PHCDm: L-1-pyrroline-3-hydroxy-5-carboxylate dehydrogenase | 2 H2O + NAD+ + L-1-Pyrroline-3-hydroxy-5-carboxylate → H+ + NADH + L-erythro-4-Hydroxyglutamate | mitochondria | 1.5.1.12 | PAS_chr2-2_0496 | -
HPROym: L-hydroxyproline dehydrogenase (NADP), mitochondrial | NADP + trans-4-Hydroxy-L-proline → 2 H+ + NADPH + L-1-Pyrroline-3-hydroxy-5-carboxylate | mitochondria | 1.5.1.12 | PAS_chr2-2_0496 | -
CBPS: carbamoyl-phosphate synthase (glutamine-hydrolysing) | H2O + L-Glutamine + 2 ATP + Bicarbonate → 2 H+ + Phosphate + L-Glutamate + 2 ADP + Carbamoyl phosphate | cytosol | 6.3.5.5 | (PAS_chr4_0138 and PAS_chr3_0799) or PAS_chr2-2_0142 | -
OCBTi: ornithine carbamoyltransferase, irreversible | Ornithine + Carbamoyl phosphate → H+ + Phosphate + L-Citrulline | cytosol | 2.1.3.3 | PAS_chr3_0623 | -
ARGSSr: argininosuccinate synthase, reversible | ATP + L-Aspartate + L-Citrulline ⇌ Diphosphate + H+ + AMP + N(omega)-(L-Arginino)succinate | cytosol | 6.3.4.5 | PAS_chr3_0216 | -
ARGSL: argininosuccinate lyase | N(omega)-(L-Arginino)succinate ⇌ L-Arginine + Fumarate | cytosol | 4.3.2.1 | PAS_chr1-1_0389 | -
ARGN: arginase | H2O + L-Arginine → Urea + Ornithine | cytosol | 3.5.3.1 | PAS_chr2-2_0288 or PAS_chr4_0684 | -
ORNDC: Ornithine Decarboxylase | H+ + Ornithine → CO2 + Putrescine | cytosol | 4.1.1.17 | PAS_chr3_0417 | -
SPMS: spermidine synthase | S-Adenosylmethioninamine + Putrescine → H+ + 5-Methylthioadenosine + Spermidine | cytosol | 2.5.1.16 | PAS_chr2-1_0885 or PAS_chr4_0648 | -
DXHPScm: deoxyhypusine synthase, cytosolic/mitochondrial | H2O [cytosol] + Ubiquinone-6 [mitochondria] + Spermidine [cytosol] → Ubiquinol-6 [mitochondria] + 4-Aminobutanal [cytosol] + 1,3-Diaminopropane [cytosol] | several | 1.5.99.6 | PAS_chr1-3_0211 | -
SPRMS: spermine synthase | S-Adenosylmethioninamine + Spermidine → H+ + 5-Methylthioadenosine + Spermine | cytosol | 2.5.1.16 | PAS_chr2-1_0885 or PAS_chr4_0648 | -
ORNTA: ornithine transaminase | 2-Oxoglutarate + Ornithine → L-Glutamate + L-Glutamate 5-semialdehyde | cytosol | 2.6.1.13 | PAS_chr3_0410 | -
G5SADr: L-glutamate 5-semialdehyde dehydratase, reversible | L-Glutamate 5-semialdehyde ⇌ H2O + H+ + 1-Pyrroline-5-carboxylate | cytosol | - | - | -
P5CR: pyrroline-5-carboxylate reductase | 2 H+ + NADPH + 1-Pyrroline-5-carboxylate → NADP + L-Proline | cytosol | 1.5.1.2 | PAS_chr4_0398 | -
GLU5K: glutamate 5-kinase | L-Glutamate + ATP → ADP + L-Glutamate 5-phosphate | cytosol | 2.7.2.11 | PAS_chr3_0294 | -
G5SD2: glutamate-5-semialdehyde dehydrogenase | H+ + NADH + L-Glutamate 5-phosphate → Phosphate + NAD+ + L-Glutamate 5-semialdehyde | cytosol | 1.2.1.41 | PAS_chr4_0665 | -
G5SD: glutamate-5-semialdehyde dehydrogenase | H+ + NADPH + L-Glutamate 5-phosphate → Phosphate + NADP + L-Glutamate 5-semialdehyde | cytosol | 1.2.1.41 | PAS_chr4_0665 | -
EHGLAT: L-erythro-4-Hydroxyglutamate:2-oxoglutarate aminotransferase | 2-Oxoglutarate + L-erythro-4-Hydroxyglutamate → L-Glutamate + 4-Hydroxy-2-oxoglutarate | cytosol | 2.6.1.1 | PAS_chr4_0645 or PAS_chr4_0974 | -
HPROa: L-hydroxyproline reductase (NAD) | 2 H+ + NADH + L-1-Pyrroline-3-hydroxy-5-carboxylate → NAD+ + trans-4-Hydroxy-L-proline | cytosol | 1.5.1.2 | PAS_chr4_0398 | -
PRO1xm: proline oxidase (NAD), mitochondrial | NAD+ + L-Proline → 2 H+ + NADH + 1-Pyrroline-5-carboxylate | mitochondria | 1.5.99.8 | PAS_chr1-3_0269 | -